A KEGG organism pathway
Organism: Paraburkholderia kururiensis (Prokaryotes > Bacteria > Betaproteobacteria > Paraburkholderia)
Projected from a reference pathway through KEGG orthologs, so not all of it need apply to this organism.
Only part of this genome's gene assignments is listed here. (part 6 of 6)

## Further reactions
  dGDP <=> dGTP. dGTP + Pyruvate <=> dGDP + Phosphoenolpyruvate (R01858, EC 2.7.1.40). Catalysed by pyruvate kinase: pyk.
  dGDP <=> dGMP. ATP + dGMP <=> ADP + dGDP (R02090, EC 2.7.4.8). Catalysed by guanylate kinase: gmk.
  dCDP <=> dCMP. ATP + dCMP <=> ADP + dCDP (R01665, EC 2.7.4.25). Catalysed by CMP/dCMP kinase: cmk.
  L-Alanine <=> D-Alanine (R00401, EC 5.1.1.1). Catalysed by alanine racemase: alr (U0042_09090).
  Formate <=> CO2. Formate + NAD+ <=> H+ + CO2 + NADH (R00519, EC 1.17.1.9). Catalysed by formate dehydrogenase major subunit: fdnG (U0042_01650), fdhF (U0042_13030), fdhF (U0042_14515); formate dehydrogenase iron-sulfur subunit: U0042_14510.
  Formyl-CoA + Oxalate <=> Oxalyl-CoA + Formate. Formyl-CoA + Oxalate <=> Formate + Oxalyl-CoA (R07290, EC 2.8.3.16). Catalysed by formyl-CoA transferase: frc (U0042_06365).
  4-Guanidinobutanamide <=> 4-Guanidinobutanoate. 4-Guanidinobutanamide + H2O <=> 4-Guanidinobutanoate + Ammonia (R03180, EC 3.5.1.4). Catalysed by amidase: U0042_12980, U0042_20145.
  4-Guanidinobutanoate <=> 4-Aminobutanoate. 4-Guanidinobutanoate + H2O <=> 4-Aminobutanoate + Urea (R01990, EC 3.5.3.7). Catalysed by guanidinobutyrase: speB (U0042_06135).
  Indole <=> L-Tryptophan. L-Serine + Indole <=> L-Tryptophan + H2O (R00674, EC 4.2.1.20). Catalysed by tryptophan synthase alpha chain: trpA.
  Pyridoxamine phosphate <=> Pyridoxamine. ATP + Pyridoxamine <=> ADP + Pyridoxamine phosphate (R02493, EC 2.7.1.35). Catalysed by pyridoxine kinase: pdxY.
  dTTP <=> dTMP. dTTP + H2O <=> dTMP + Diphosphate (R11323, EC 3.6.1.-). Catalysed by nucleoside triphosphate pyrophosphatase: U0042_24050.
  Thymidine <=> dTMP. dTMP + H2O <=> Thymidine + Orthophosphate (R01569, EC 3.1.3.5). Catalysed by 5'/3'-nucleotidase: surE.
  Toluene <=> o-Cresol. Toluene + Oxygen + NADH + H+ <=> o-Cresol + NAD+ + H2O (R03560, EC 1.14.13.243). Catalysed by phenol/toluene 2-monooxygenase (NADH) P0/A0: U0042_26725.
  o-Cresol <=> 2,3-Dihydroxytoluene. o-Cresol + Oxygen + NADH + H+ <=> 2,3-Dihydroxytoluene + NAD+ + H2O (R03608, EC 1.14.13.243). Catalysed by phenol/toluene 2-monooxygenase (NADH) P0/A0: U0042_26725.
  7,8-Diaminononanoate <=> 8-Amino-7-(carboxyamino)nonanoate. 7,8-Diaminononanoate + CO2 <=> 8-Amino-7-(carboxyamino)nonanoate (R12933, EC 6.3.3.3). Catalysed by dethiobiotin synthetase: bioD.
  3-Hydroxypimeloyl-CoA <=> 3-Oxopimeloyl-CoA. 3-Hydroxypimeloyl-CoA + NAD+ <=> 3-Oxopimeloyl-CoA + NADH + H+ (R05305, EC 1.1.1.35). Catalysed by 3-hydroxyacyl-CoA dehydrogenase: U0042_10825.
  Biotin <=> Biotinyl-5'-AMP. ATP + Biotin <=> Diphosphate + Biotinyl-5'-AMP (R01074, EC 6.3.4.15). Catalysed by BirA family transcriptional regulator, biotin operon repressor / biotin---[acetyl-CoA-carboxylase] ligase: U0042_20585.
  Biotinyl-5'-AMP <=> Holo-[carboxylase]. Biotinyl-5'-AMP + Apo-[carboxylase] <=> AMP + Holo-[carboxylase] (R05145, EC 6.3.4.15). Catalysed by BirA family transcriptional regulator, biotin operon repressor / biotin---[acetyl-CoA-carboxylase] ligase: U0042_20585.
  Urea-1-carboxylate <=> CO2. Urea-1-carboxylate + H2O <=> 2 CO2 + 2 Ammonia (R00005, EC 3.5.1.54). Catalysed by allophanate hydrolase: atzF (U0042_01725).
  Urea <=> HCO3-. Urea + 2 H2O <=> HCO3- + 2 Ammonia (R13420, EC 3.5.1.5). Catalysed by urease subunit alpha: ureC (U0042_23190); urease subunit gamma: ureA (U0042_23200).
  HCO3- <=> CO2. HCO3- + H+ <=> CO2 + H2O (R10092, EC 4.2.1.1). Catalysed by carbonic anhydrase: U0042_24255.
  Starch <=> Dextrin. Starch <=> Dextrin + Maltose (R02112, EC 3.2.1.1). Catalysed by maltose alpha-D-glucosyltransferase / alpha-amylase: treS (U0042_04595).
  Maltodextrin <=> Maltose. Maltodextrin + H2O <=> Maltose (R11262, EC 3.2.1.1). Catalysed by maltose alpha-D-glucosyltransferase / alpha-amylase: treS.
  Maltose <=> alpha,alpha-Trehalose (R01557, EC 5.4.99.16). Catalysed by maltose alpha-D-glucosyltransferase / alpha-amylase: treS.
  Maltose <=> D-Glucose. Amylose + n D-Glucose <=> n Maltose (R05196, EC 2.4.1.25). Catalysed by 4-alpha-glucanotransferase: malQ.
  O-Acetyl-L-serine <=> S-Sulfo-L-cysteine. O-Acetyl-L-serine + Thiosulfate <=> S-Sulfo-L-cysteine + Acetate (R03132, EC 2.5.1.144). Catalysed by S-sulfo-L-cysteine synthase (O-acetyl-L-serine-dependent): cysM (U0042_14390).
  Naringenin <=> Naringenin 7-O-beta-D-glucoside. Naringenin 7-O-beta-D-glucoside + H2O <=> Naringenin + beta-D-Glucose (R13081, EC 3.2.1.21). Catalysed by beta-glucosidase: U0042_02255.
  (S)-4-Hydroxymandelonitrile <=> Dhurrin. Dhurrin + H2O <=> (S)-4-Hydroxymandelonitrile + beta-D-Glucose (R10035, EC 3.2.1.21). Catalysed by beta-glucosidase: U0042_02255.
  Reduced FMN <=> Dimethylbenzimidazole. Reduced FMN + Oxygen <=> Dimethylbenzimidazole + D-Erythrose 4-phosphate + H2O (R09083, EC 1.13.11.79). Catalysed by 5,6-dimethylbenzimidazole synthase: bluB (U0042_27060).
  2-Hydroxyhepta-2,4-dienedioate <=> 2,4-Dihydroxyhept-2-enedioate. 2-Hydroxyhepta-2,4-dienedioate + H2O <=> 2,4-Dihydroxyhept-2-enedioate (R06897, EC 4.2.1.-). Catalysed by 2-oxo-hept-3-ene-1,7-dioate hydratase: hpaH (U0042_01175).
  2-Oxohept-3-enedioate <=> 2,4-Dihydroxyhept-2-enedioate. 2-Oxohept-3-enedioate + H2O <=> 2,4-Dihydroxyhept-2-enedioate (R04132, EC 4.2.1.-). Catalysed by 2-oxo-hept-3-ene-1,7-dioate hydratase: hpaH.
  Formaldehyde <=> Formate. Formaldehyde + NAD+ + H2O <=> Formate + NADH + H+ (R00604, EC 1.2.1.46). Catalysed by glutathione-independent formaldehyde dehydrogenase: fdhA (U0042_27575).
  S-(Hydroxymethyl)glutathione <=> S-Formylglutathione. S-(Hydroxymethyl)glutathione + NAD+ <=> S-Formylglutathione + NADH + H+ (R06983, EC 1.1.1.284). Catalysed by S-(hydroxymethyl)glutathione dehydrogenase / alcohol dehydrogenase: U0042_21835.
  S-Formylglutathione <=> Formate. S-Formylglutathione + H2O <=> Formate + Glutathione (R00527, EC 3.1.2.12). Catalysed by S-formylglutathione hydrolase: fghA (U0042_21840).
  5,6,7,8-Tetrahydromethanopterin + Formaldehyde <=> 5,10-Methylenetetrahydromethanopterin. 5,6,7,8-Tetrahydromethanopterin + Formaldehyde <=> 5,10-Methylenetetrahydromethanopterin + H2O (R08058, EC 4.2.1.147). Catalysed by 5,6,7,8-tetrahydromethanopterin hydro-lyase: fae (U0042_02325).
  Molybdoenzyme molybdenum cofactor <=> Guanylyl molybdenum cofactor. Molybdoenzyme molybdenum cofactor + GTP <=> Guanylyl molybdenum cofactor + Diphosphate (R11581, EC 2.7.7.77). Catalysed by molybdenum cofactor guanylyltransferase: mobA (U0042_14070).
  5-Oxoproline <=> L-Glutamate. ATP + 5-Oxoproline + 2 H2O <=> ADP + Orthophosphate + L-Glutamate (R00251, EC 3.5.2.9). Catalysed by 5-oxoprolinase (ATP-hydrolysing) subunit B: pxpB (U0042_18430).
  4-Aminobutyraldehyde <=> 4-Aminobutanoate. 4-Aminobutyraldehyde + NADP+ + H2O <=> 4-Aminobutanoate + NADPH + H+ (R01986, EC 1.2.1.3). Catalysed by aldehyde dehydrogenase (NAD+): U0042_01290, U0042_06860.
  4-Aminobutyraldehyde <=> 4-Aminobutanoate. 4-Aminobutyraldehyde + NAD+ + H2O <=> 4-Aminobutanoate + NADH + H+ (R02549, EC 1.2.1.3). Catalysed by aldehyde dehydrogenase (NAD+): U0042_01290, U0042_06860.
  5-Hydroxy-N-formylkynurenine <=> 5-Hydroxykynurenine. 5-Hydroxy-N-formylkynurenine + H2O <=> 5-Hydroxykynurenine + Formate (R04911, EC 3.5.1.9). Catalysed by arylformamidase: kynB.
  3,4-Dihydroxymandelaldehyde <=> 3,4-Dihydroxyphenylethyleneglycol. 3,4-Dihydroxyphenylethyleneglycol + NAD+ <=> 3,4-Dihydroxymandelaldehyde + NADH + H+ (R04880, EC 1.1.1.1). Catalysed by S-(hydroxymethyl)glutathione dehydrogenase / alcohol dehydrogenase: U0042_21835.
  Creatinine <=> N-Methylhydantoin. Creatinine + H2O <=> N-Methylhydantoin + Ammonia (R02922, EC 3.5.4.21). Catalysed by cytosine/creatinine deaminase: U0042_26055.
  L-Glutamate 5-semialdehyde <=> L-Glutamate. L-Glutamate 5-semialdehyde + NAD+ + H2O <=> L-Glutamate + NADH + H+ (R00245, EC 1.2.1.88). Catalysed by RHH-type transcriptional regulator, proline utilization regulon repressor / proline dehydrogenase / delta 1-pyrroline-5-carboxylate dehydrogenase: putA.
  sn-Glycerol 3-phosphate <=> Glycerol. ATP + Glycerol <=> ADP + sn-Glycerol 3-phosphate (R00847, EC 2.7.1.30). Catalysed by glycerol kinase: glpK (U0042_21450).
  sn-Glycerol 3-phosphate <=> Glycerone phosphate. sn-Glycerol 3-phosphate + FAD <=> Glycerone phosphate + FADH2 (R00848, EC 1.1.5.3). Catalysed by glycerol-3-phosphate dehydrogenase: glpD (U0042_21455).
  sn-Glycerol 3-phosphate <=> 1-Acyl-sn-glycerol 3-phosphate. Acyl phosphate + sn-Glycerol 3-phosphate <=> 1-Acyl-sn-glycerol 3-phosphate + Orthophosphate (R12241, EC 2.3.1.275). Catalysed by acyl phosphate:glycerol-3-phosphate acyltransferase: plsY (U0042_15880).
  N-Acetyl-D-glucosamine 6-phosphate <=> D-Glucosamine 6-phosphate. N-Acetyl-D-glucosamine 6-phosphate + H2O <=> D-Glucosamine 6-phosphate + Acetate (R02059, EC 3.5.1.25). Catalysed by N-acetylglucosamine-6-phosphate deacetylase: nagA (U0042_20865).
  1-Aminocyclopropane-1-carboxylate <=> 2-Oxobutanoate. 1-Aminocyclopropane-1-carboxylate + H2O <=> 2-Oxobutanoate + Ammonia (R00997, EC 3.5.99.7). Catalysed by 1-aminocyclopropane-1-carboxylate deaminase: U0042_02985.
  Ethanolamine <=> Acetaldehyde. Ethanolamine <=> Acetaldehyde + Ammonia (R00749, EC 4.3.1.7). Catalysed by ethanolamine ammonia-lyase large subunit: U0042_19670; ethanolamine ammonia-lyase small subunit: eutC (U0042_19675).
  CDP-diacylglycerol <=> Phosphatidylglycerophosphate. CDP-diacylglycerol + sn-Glycerol 3-phosphate <=> CMP + Phosphatidylglycerophosphate (R01801, EC 2.7.8.5). Catalysed by CDP-diacylglycerol---glycerol-3-phosphate 3-phosphatidyltransferase: pgsA (U0042_13900).
  Phosphatidylglycerophosphate <=> Phosphatidylglycerol. Phosphatidylglycerophosphate + H2O <=> Phosphatidylglycerol + Orthophosphate (R02029, EC 3.1.3.27). Catalysed by phosphatidylglycerophosphatase A: U0042_16610.
  Cardiolipin <=> Phosphatidylglycerol. 2 Phosphatidylglycerol <=> Cardiolipin + Glycerol (R07390, EC 2.7.8.-). Catalysed by cardiolipin synthase A/B: cls (U0042_09120), clsB (U0042_21260).
  D-Glucose 6-phosphate <=> D-Fructose 6-phosphate (R00771, EC 5.3.1.9). Catalysed by glucose-6-phosphate isomerase: pgi.
  Cys-Gly <=> Glycine + L-Cysteine. Cys-Gly + H2O <=> L-Cysteine + Glycine (R00899, EC 3.4.11.2). Catalysed by aminopeptidase N: pepN (U0042_14595).
  R-S-Cysteinylglycine <=> S-Substituted L-cysteine. R-S-Cysteinylglycine + H2O <=> S-Substituted L-cysteine + Glycine (R04951, EC 3.4.11.2). Catalysed by aminopeptidase N: pepN.
  Glutathione disulfide <=> Glutathione. Hydrogen peroxide + 2 Glutathione <=> Glutathione disulfide + 2 H2O (R00274, EC 1.11.1.9). Catalysed by glutathione peroxidase: U0042_09115.
  L-Fucono-1,5-lactone <=> L-Fuconate. L-Fucono-1,5-lactone + H2O <=> L-Fuconate (R10689, EC 3.1.1.120). Catalysed by L-fucono-1,5-lactonase: U0042_04190.
  (R)-Malate <=> Pyruvate. (R)-Malate + NAD+ <=> Pyruvate + CO2 + NADH + H+ (R00215, EC 1.1.1.83). Catalysed by tartrate dehydrogenase/decarboxylase / D-malate dehydrogenase: U0042_21540.
  4-Hydroxy-2-oxoglutarate <=> Glyoxylate. 4-Hydroxy-2-oxoglutarate <=> Pyruvate + Glyoxylate (R00470, EC 4.1.3.42). Catalysed by 2-dehydro-3-deoxyphosphogluconate aldolase / (4S)-4-hydroxy-2-oxoglutarate aldolase: eda.
  Formamide <=> Ammonia. Formamide + H2O <=> Formate + Ammonia (R00524, EC 3.5.1.49). Catalysed by formamidase: fmdA (U0042_01955).
  Nitrile <=> Ammonia. Nitrile + 2 H2O <=> Carboxylate + Ammonia (R00540, EC 3.5.5.1). Catalysed by nitrilase: U0042_12930.
  ITP <=> IMP. ITP + H2O <=> IMP + Diphosphate (R00720, EC 3.6.1.66). Catalysed by XTP/dITP diphosphohydrolase: rdgB.
  ITP <=> IDP. ATP + IDP <=> ADP + ITP (R00722, EC 2.7.4.6). Catalysed by nucleoside-diphosphate kinase: ndk.
  Ethanol <=> Acetaldehyde. Ethanol + NAD+ <=> Acetaldehyde + NADH + H+ (R00754, EC 1.1.1.1). Catalysed by S-(hydroxymethyl)glutathione dehydrogenase / alcohol dehydrogenase: U0042_21835.
  Mannitol <=> D-Fructose. Mannitol + NAD+ <=> D-Fructose + NADH + H+ (R00868, EC 1.1.1.11). Catalysed by D-arabinitol 4-dehydrogenase: dalD (U0042_21900).
  Butanal <=> Butanoyl-CoA. Butanal + CoA + NAD+ <=> Butanoyl-CoA + NADH + H+ (R01172, EC 1.2.1.10, 1.2.1.87). Catalysed by acetaldehyde dehydrogenase: U0042_13230; acetaldehyde/propanal dehydrogenase: U0042_26775.
  Acyl-[acyl-carrier protein] <=> trans-2,3-Dehydroacyl-[acyl-carrier protein]. Acyl-[acyl-carrier protein] + NADP+ <=> trans-2,3-Dehydroacyl-[acyl-carrier protein] + NADPH + H+ (R01404, EC 1.3.1.10). Catalysed by enoyl-[acyl-carrier protein] reductase I: fabI.
  5-Methylcytosine <=> Thymine. 5-Methylcytosine + H2O <=> Thymine + Ammonia (R01411, EC 3.5.4.1). Catalysed by cytosine/creatinine deaminase: U0042_26055.
  D-Xylose <=> D-Xylulose (R01432, EC 5.3.1.5). Catalysed by xylose isomerase: xylA.
  Cob(I)alamin <=> Cobamide coenzyme. ATP + Cob(I)alamin <=> Triphosphate + Cobamide coenzyme (R01492, EC 2.5.1.17). Catalysed by cob(I)alamin adenosyltransferase: cobO.
  Deoxycytidine <=> dCMP. dCMP + H2O <=> Deoxycytidine + Orthophosphate (R01664, EC 3.1.3.5). Catalysed by 5'/3'-nucleotidase: surE.
  Imidazole-4-acetaldehyde <=> Imidazole-4-acetate. Imidazole-4-acetaldehyde + NAD+ + H2O <=> Imidazole-4-acetate + NADH + H+ (R04065, EC 1.2.1.3). Catalysed by aldehyde dehydrogenase (NAD+): U0042_01290, U0042_06860.
  Nicotinamide-beta-riboside <=> Nicotinamide D-ribonucleotide. Nicotinamide D-ribonucleotide + H2O <=> Nicotinamide-beta-riboside + Orthophosphate (R02323, EC 3.1.3.5). Catalysed by 5'/3'-nucleotidase: surE.
  L-Rhamnonate <=> 2-Dehydro-3-deoxy-L-rhamnonate. L-Rhamnonate <=> 2-Dehydro-3-deoxy-L-rhamnonate + H2O (R03774, EC 4.2.1.90). Catalysed by L-rhamnonate dehydratase: rhmD (U0042_07610).
  Deoxyuridine <=> dUMP. dUMP + H2O <=> Deoxyuridine + Orthophosphate (R02102, EC 3.1.3.5). Catalysed by 5'/3'-nucleotidase: surE.
  (R)-S-Lactoylglutathione <=> Methylglyoxal. (R)-S-Lactoylglutathione <=> Glutathione + Methylglyoxal (R02530, EC 4.4.1.5). Catalysed by lactoylglutathione lyase: gloA (U0042_21365).
  beta-D-Fructose 6-phosphate <=> alpha-D-Glucose 6-phosphate. alpha-D-Glucose 6-phosphate <=> beta-D-Fructose 6-phosphate (R02740, EC 5.3.1.9). Catalysed by glucose-6-phosphate isomerase: pgi.
  2-Deoxy-D-ribose 5-phosphate <=> D-Glyceraldehyde 3-phosphate. 2-Deoxy-D-ribose 5-phosphate <=> D-Glyceraldehyde 3-phosphate + Acetaldehyde (R01066, EC 4.1.2.4). Catalysed by deoxyribose-phosphate aldolase: deoC (U0042_06855).
  3-Oxoacyl-[acyl-carrier protein] <=> (3R)-3-Hydroxyacyl-[acyl-carrier protein]. (3R)-3-Hydroxyacyl-[acyl-carrier protein] + NADP+ <=> 3-Oxoacyl-[acyl-carrier protein] + NADPH + H+ (R02767, EC 1.1.1.100). Catalysed by 3-oxoacyl-[acyl-carrier protein] reductase: U0042_06845.
  (3R)-3-Hydroxyacyl-[acyl-carrier protein] <=> trans-2,3-Dehydroacyl-[acyl-carrier protein]. (3R)-3-Hydroxyacyl-[acyl-carrier protein] <=> trans-2,3-Dehydroacyl-[acyl-carrier protein] + H2O (R10208, EC 4.2.1.59). Catalysed by 3-hydroxyacyl-[acyl-carrier-protein] dehydratase: fabZ.
  UDP-N-acetylmuramoyl-L-alanine <=> UDP-N-acetylmuramoyl-L-alanyl-D-glutamate. ATP + UDP-N-acetylmuramoyl-L-alanine + D-Glutamate <=> ADP + Orthophosphate + UDP-N-acetylmuramoyl-L-alanyl-D-glutamate (R02783, EC 6.3.2.9). Catalysed by UDP-N-acetylmuramoylalanine--D-glutamate ligase: murD (U0042_16960).
  UDP-N-acetylmuramoyl-L-alanyl-gamma-D-glutamyl-L-lysine <=> UDPMurNAc(oyl-L-Ala-D-gamma-Glu-L-Lys-D-Ala-D-Ala). ATP + UDP-N-acetylmuramoyl-L-alanyl-gamma-D-glutamyl-L-lysine + D-Alanyl-D-alanine <=> ADP + Orthophosphate + UDPMurNAc(oyl-L-Ala-D-gamma-Glu-L-Lys-D-Ala-D-Ala) (R04573, EC 6.3.2.10). Catalysed by UDP-N-acetylmuramoyl-tripeptide--D-alanyl-D-alanine ligase: murF.
  UDPMurNAc(oyl-L-Ala-D-gamma-Glu-L-Lys-D-Ala-D-Ala) <=> MurAc(oyl-L-Ala-D-gamma-Glu-L-Lys-D-Ala-D-Ala)-diphospho-undecaprenol. UDPMurNAc(oyl-L-Ala-D-gamma-Glu-L-Lys-D-Ala-D-Ala) + di-trans,poly-cis-Undecaprenyl phosphate <=> UMP + MurAc(oyl-L-Ala-D-gamma-Glu-L-Lys-D-Ala-D-Ala)-diphospho-undecaprenol (R05629, EC 2.7.8.13). Catalysed by phospho-N-acetylmuramoyl-pentapeptide-transferase: mraY.
  MurAc(oyl-L-Ala-D-gamma-Glu-L-Lys-D-Ala-D-Ala)-diphospho-undecaprenol <=> Undecaprenyl-diphospho-N-acetylmuramoyl-(N-acetylglucosamine)-L-alanyl-gamma-D-glutamyl-L-lysyl-D-alanyl-D-alanine. MurAc(oyl-L-Ala-D-gamma-Glu-L-Lys-D-Ala-D-Ala)-diphospho-undecaprenol + UDP-N-acetyl-alpha-D-glucosamine <=> Undecaprenyl-diphospho-N-acetylmuramoyl-(N-acetylglucosamine)-L-alanyl-gamma-D-glutamyl-L-lysyl-D-alanyl-D-alanine + UDP (R05662, EC 2.4.1.227). Catalysed by UDP-N-acetylglucosamine--N-acetylmuramyl-(pentapeptide) pyrophosphoryl-undecaprenol N-acetylglucosamine transferase: murG.
  XTP <=> Xanthosine 5'-phosphate. XTP + H2O <=> Xanthosine 5'-phosphate + Diphosphate (R02720, EC 3.6.1.66). Catalysed by XTP/dITP diphosphohydrolase: rdgB.
  UDP-N-acetylmuramoyl-L-alanine <=> UDP-N-acetylmuramate. ATP + UDP-N-acetylmuramate + L-Alanine <=> ADP + Orthophosphate + UDP-N-acetylmuramoyl-L-alanine (R03193, EC 6.3.2.8). Catalysed by UDP-N-acetylmuramate--alanine ligase: murC (U0042_16945).
  4-Trimethylammoniobutanal <=> 4-Trimethylammoniobutanoate. 4-Trimethylammoniobutanal + NAD+ + H2O <=> 4-Trimethylammoniobutanoate + NADH + H+ (R03283, EC 1.2.1.3). Catalysed by aldehyde dehydrogenase (NAD+): U0042_01290, U0042_06860.
  2-Carboxy-2,5-dihydro-5-oxofuran-2-acetate <=> 3-Carboxy-cis,cis-muconate (R03307, EC 5.5.1.2). Catalysed by 3-carboxy-cis,cis-muconate cycloisomerase: U0042_01815.
  3-Carboxy-cis,cis-muconate <=> 3,4-Dihydroxybenzoate. 3,4-Dihydroxybenzoate + Oxygen <=> 3-Carboxy-cis,cis-muconate (R01631, EC 1.13.11.3). Catalysed by protocatechuate 3,4-dioxygenase, alpha subunit: pcaG (U0042_29220); protocatechuate 3,4-dioxygenase, beta subunit: pcaH (U0042_29215).
  3-(2,3-Dihydroxyphenyl)propanoate <=> 2-Hydroxy-6-oxonona-2,4-diene-1,9-dioate. 3-(2,3-Dihydroxyphenyl)propanoate + Oxygen <=> 2-Hydroxy-6-oxonona-2,4-diene-1,9-dioate (R04376, EC 1.13.11.16). Catalysed by 2,3-dihydroxyphenylpropionate 1,2-dioxygenase: U0042_13240.
  3'-AMP <=> Adenosine. 3'-AMP + H2O <=> Adenosine + Orthophosphate (R01562, EC 3.1.3.6). Catalysed by 5'/3'-nucleotidase: surE.
  3'-UMP <=> Uridine. 3'-UMP + H2O <=> Uridine + Orthophosphate (R01877, EC 3.1.3.6). Catalysed by 5'/3'-nucleotidase: surE.
  Carbamate <=> Carbamoyl phosphate. ATP + Carbamate <=> ADP + Carbamoyl phosphate (R01395, EC 6.3.5.5). Catalysed by carbamoyl-phosphate synthase large subunit: carB; carbamoyl-phosphate synthase small subunit: carA.
  Hydrogen selenide <=> Selenophosphoric acid. ATP + Hydrogen selenide + H2O <=> AMP + Selenophosphoric acid + Orthophosphate (R03595, EC 2.7.9.3). Catalysed by selenide, water dikinase: selD (U0042_06765).
  Selenophosphoric acid <=> L-Selenocysteinyl-tRNA(Sec). L-Seryl-tRNA(Sec) + Selenophosphoric acid <=> L-Selenocysteinyl-tRNA(Sec) + Orthophosphate (R08219, EC 2.9.1.1). Catalysed by L-seryl-tRNA(Ser) seleniumtransferase: selA (U0042_01630).
  Glutaminyl-tRNA <=> L-Glutamyl-tRNA(Gln). Glutaminyl-tRNA + L-Glutamate + Orthophosphate + ADP <=> L-Glutamyl-tRNA(Gln) + L-Glutamine + ATP + H2O (R03905, EC 6.3.5.7). Catalysed by aspartyl-tRNA(Asn)/glutamyl-tRNA(Gln) amidotransferase subunit B: gatB (U0042_19890); aspartyl-tRNA(Asn)/glutamyl-tRNA(Gln) amidotransferase subunit C: gatC (U0042_19880).
  3'-CMP <=> Cytidine. 3'-CMP + H2O <=> Cytidine + Orthophosphate (R02370, EC 3.1.3.6). Catalysed by 5'/3'-nucleotidase: surE.
  O-1-Alk-1-enyl-2-acyl-sn-glycero-3-phosphoethanolamine <=> 1-Alkenyl-2-acylglycerol. O-1-Alk-1-enyl-2-acyl-sn-glycero-3-phosphoethanolamine + H2O <=> 1-Alkenyl-2-acylglycerol + Ethanolamine phosphate (R07381, EC 3.1.4.3). Catalysed by phospholipase C: U0042_04640.
  Phenylpropanoate <=> cis-3-(Carboxy-ethyl)-3,5-cyclo-hexadiene-1,2-diol. Phenylpropanoate + Oxygen + NADH + H+ <=> cis-3-(Carboxy-ethyl)-3,5-cyclo-hexadiene-1,2-diol + NAD+ (R06782, EC 1.14.12.19). Catalysed by 3-phenylpropionate/trans-cinnamate dioxygenase ferredoxin reductase component: hcaD; 3-phenylpropionate/trans-cinnamate dioxygenase subunit alpha: hcaE; 3-phenylpropionate/trans-cinnamate dioxygenase subunit beta: hcaF; 3-phenylpropionate/trans-cinnamate dioxygenase ferredoxin component: nirD, hcaC.
  cis-3-(Carboxy-ethyl)-3,5-cyclo-hexadiene-1,2-diol <=> 3-(2,3-Dihydroxyphenyl)propanoate. cis-3-(Carboxy-ethyl)-3,5-cyclo-hexadiene-1,2-diol + NAD+ <=> 3-(2,3-Dihydroxyphenyl)propanoate + NADH + H+ (R06784, EC 1.3.1.87). Catalysed by 2,3-dihydroxy-2,3-dihydrophenylpropionate dehydrogenase: hcaB.
  5-Hydroxyindoleacetaldehyde <=> 5-Hydroxyindoleacetate. 5-Hydroxyindoleacetaldehyde + NAD+ + H2O <=> 5-Hydroxyindoleacetate + H+ + NADH (R04903, EC 1.2.1.3). Catalysed by aldehyde dehydrogenase (NAD+): U0042_01290, U0042_06860.
  Selenohomocysteine <=> L-Selenomethionine. Selenohomocysteine + 5-Methyltetrahydropteroyltri-L-glutamate <=> L-Selenomethionine + Tetrahydropteroyltri-L-glutamate (R09365, EC 2.1.1.14). Catalysed by 5-methyltetrahydropteroyltriglutamate--homocysteine methyltransferase: metE.
  L-Selenomethionine <=> Selenomethionyl-tRNA(Met). ATP + L-Selenomethionine + tRNA(Met) <=> AMP + Diphosphate + Selenomethionyl-tRNA(Met) (R04773, EC 6.1.1.10). Catalysed by methionyl-tRNA synthetase: metG (U0042_23470).
  Guanosine 3'-phosphate <=> Guanosine. Guanosine 3'-phosphate + H2O <=> Guanosine + Orthophosphate (R02148, EC 3.1.3.6). Catalysed by 5'/3'-nucleotidase: surE.
  trans-3-Chloroacrylic acid <=> trans-3-Chloroallyl aldehyde. trans-3-Chloroallyl aldehyde + H2O <=> trans-3-Chloroacrylic acid + 2 H+ (R05237, EC 1.2.1.3). Catalysed by aldehyde dehydrogenase (NAD+): U0042_01290, U0042_06860.
  trans-3-Chloroallyl aldehyde <=> trans-3-Chloro-2-propene-1-ol. trans-3-Chloro-2-propene-1-ol + NAD+ <=> trans-3-Chloroallyl aldehyde + NADH + H+ (R05233, EC 1.1.1.1). Catalysed by S-(hydroxymethyl)glutathione dehydrogenase / alcohol dehydrogenase: U0042_21835.
  cis-3-Chloroacrylic acid <=> cis-3-Chloroallyl aldehyde. cis-3-Chloroallyl aldehyde + H2O <=> cis-3-Chloroacrylic acid + 2 H+ (R05238, EC 1.2.1.3). Catalysed by aldehyde dehydrogenase (NAD+): U0042_01290, U0042_06860.
  cis-3-Chloroallyl aldehyde <=> cis-3-Chloro-2-propene-1-ol. cis-3-Chloro-2-propene-1-ol + NAD+ <=> cis-3-Chloroallyl aldehyde + NADH + H+ (R05234, EC 1.1.1.1). Catalysed by S-(hydroxymethyl)glutathione dehydrogenase / alcohol dehydrogenase: U0042_21835.
  Chloroacetic acid <=> Chloroacetaldehyde. Chloroacetaldehyde + NAD+ + H2O <=> Chloroacetic acid + NADH + H+ (R05286, EC 1.2.1.3). Catalysed by aldehyde dehydrogenase (NAD+): U0042_01290, U0042_06860.
  Chloroacetic acid <=> Glycolate. Chloroacetic acid + H2O <=> Glycolate + Hydrochloric acid (R05287, EC 3.8.1.2). Catalysed by 2-haloacid dehalogenase: U0042_01465, U0042_09030.
  cis-2-Chloro-4-carboxymethylenebut-2-en-1,4-olide <=> 2-Chloromaleylacetate. cis-2-Chloro-4-carboxymethylenebut-2-en-1,4-olide + H2O <=> 2-Chloromaleylacetate (R05511, EC 3.1.1.45). Catalysed by carboxymethylenebutenolidase: U0042_20150.
  D-Arabitol <=> D-Xylulose. D-Arabitol + NAD+ <=> D-Xylulose + NADH + H+ (R05604, EC 1.1.1.11). Catalysed by D-arabinitol 4-dehydrogenase: dalD.
  D-Galactarate <=> 5-Dehydro-4-deoxy-D-glucarate. D-Galactarate <=> 5-Dehydro-4-deoxy-D-glucarate + H2O (R05608, EC 4.2.1.42). Catalysed by galactarate dehydratase: garD (U0042_27715).
  Cobalt-precorrin 3 <=> Cobalt-precorrin 4. Cobalt-precorrin 3 + S-Adenosyl-L-methionine <=> Cobalt-precorrin 4 + S-Adenosyl-L-homocysteine (R05809, EC 2.1.1.131). Catalysed by cobalt-precorrin 5A hydrolase / cobalt-factor III methyltransferase / precorrin-3B C17-methyltransferase: cobJ.
  L-Allothreonine <=> Glycine. L-Allothreonine <=> Glycine + Acetaldehyde (R06171, EC 4.1.2.48). Catalysed by threonine aldolase: ltaE.
  (R,R)-Tartaric acid <=> 2-Hydroxy-3-oxosuccinate. (R,R)-Tartaric acid + NAD+ <=> 2-Hydroxy-3-oxosuccinate + NADH + H+ (R06180, EC 1.1.1.93). Catalysed by tartrate dehydrogenase/decarboxylase / D-malate dehydrogenase: U0042_21540.
  4-Fluoromuconolactone <=> 2-Maleylacetate. 4-Fluoromuconolactone + H2O <=> 2-Maleylacetate + Hydrofluoric acid (R08121, EC 3.1.1.45). Catalysed by carboxymethylenebutenolidase: U0042_20150.
  Linamarin <=> Acetone cyanohydrin. Linamarin + H2O <=> Acetone cyanohydrin + beta-D-Glucose (R10040, EC 3.2.1.21). Catalysed by beta-glucosidase: U0042_02255.
  L-Allothreonine <=> L-2-Amino-3-oxobutanoic acid. L-Allothreonine + NADP+ <=> L-2-Amino-3-oxobutanoic acid + NADPH + H+ (R10851, EC 1.1.1.381). Catalysed by 3-hydroxy acid dehydrogenase / malonic semialdehyde reductase: ydfG.
  (S)-2-Aminobutanoate <=> gamma-L-Glutamyl-L-2-aminobutyrate. ATP + L-Glutamate + (S)-2-Aminobutanoate <=> ADP + Orthophosphate + gamma-L-Glutamyl-L-2-aminobutyrate (R10993, EC 6.3.2.2). Catalysed by glutamate---cysteine ligase: gshA.
  gamma-L-Glutamyl-L-2-aminobutyrate <=> Ophthalmate. ATP + gamma-L-Glutamyl-L-2-aminobutyrate + Glycine <=> ADP + Orthophosphate + Ophthalmate (R10994, EC 6.3.2.3). Catalysed by glutathione synthase: gshB.
  Acyl-[acyl-carrier protein] <=> Acyl phosphate. Acyl-[acyl-carrier protein] + Orthophosphate <=> Acyl phosphate + Acyl-carrier protein (R12240, EC 2.3.1.274). Catalysed by phosphate acyltransferase: plsX (U0042_14015).
  Daidzin <=> Daidzein. Daidzin + H2O <=> Daidzein + beta-D-Glucose (R13051, EC 3.2.1.21). Catalysed by beta-glucosidase: U0042_02255.
  Acyl-[acyl-carrier protein] + Malonyl-[acyl-carrier protein] <=> 3-Oxoacyl-[acyl-carrier protein] + CO2 + Acyl-carrier protein (R02768, EC 2.3.1.179). Catalysed by 3-oxoacyl-[acyl-carrier-protein] synthase II: fabF.

## Other genes on the map
  petA (U0042_17420): ubiquinol-cytochrome c reductase iron-sulfur subunit [K00411; EC 7.1.1.8]
  atpB (U0042_19155): F0F1 ATP synthase subunit A [K02108]
  U0042_19145: F0F1 ATP synthase subunit B [K02109]
  atpD (U0042_03395): F-type H+/Na+-transporting ATPase subunit beta [K02112; EC 7.1.2.2, 7.2.2.1]
  atpD (U0042_19125): F-type H+/Na+-transporting ATPase subunit beta [K02112; EC 7.1.2.2, 7.2.2.1]
  atpG (U0042_19130): F0F1 ATP synthase subunit gamma [K02115]
  ctaD (U0042_03740): cytochrome c oxidase subunit I [K02274; EC 7.1.1.9]
  ctaD (U0042_20780): cytochrome c oxidase subunit I [K02274; EC 7.1.1.9]
  coxB (U0042_03735): cytochrome c oxidase subunit II [K02275; EC 7.1.1.9]
  coxB (U0042_20775): cytochrome c oxidase subunit II [K02275; EC 7.1.1.9]
  cyoC (U0042_02180): cytochrome o ubiquinol oxidase subunit III [K02299]
  cyoD (U0042_02175): cytochrome o ubiquinol oxidase subunit IV [K02300]
  waaF (U0042_21680): lipopolysaccharide heptosyltransferase II [K02843; EC 2.4.99.24]
  U0042_16980: penicillin-binding protein 2 [K03587; EC 3.4.16.4]
  U0042_28980: penicillin-binding protein 2 [K03587; EC 3.4.16.4]
  mtgA (U0042_16680): peptidoglycan glycosyltransferase [K03814; EC 2.4.99.28]
  pbpC (U0042_26965): penicillin-binding protein 1C [K05367; EC 2.4.99.28]
  mrdA (U0042_19860): penicillin-binding protein 2 [K05515; EC 3.4.16.4]
  U0042_23325: c-type cytochrome [K08738]

The pathway described above: Metabolic pathways - Paraburkholderia kururiensis
KEGG pathway phun01100

## Modules complete in this genome
  Valine/isoleucine biosynthesis, pyruvate => valine / 2-oxobutanoate => isoleucine (M00019)
  Shikimate pathway, phosphoenolpyruvate + erythrose-4P => chorismate (M00022)
  Tryptophan biosynthesis, chorismate => tryptophan (M00023)
  Phenylalanine biosynthesis, chorismate => phenylpyruvate => phenylalanine (M00024)
  Tyrosine biosynthesis, chorismate => HPP => tyrosine (M00025)
  Histidine biosynthesis, PRPP => histidine (M00026)
  Ornithine biosynthesis, glutamate => ornithine (M00028)
  De novo purine biosynthesis, PRPP + glutamine => IMP (M00048)
  Adenine ribonucleotide biosynthesis, IMP => ADP,ATP (M00049)
  CMP-KDO biosynthesis, ribulose-5P => CMP-KDO (M00063)
  ADP-LDmanHep biosynthesis, sedoheptulose-7P => ADP-LDmanHep (M00064)
  Histidine degradation, histidine => N-formiminoglutamate => glutamate (M00045)
  NADH:quinone oxidoreductase, prokaryotes (M00144)
  Succinate dehydrogenase, prokaryotes (M00149)
  Citrate cycle, first carbon oxidation, oxaloacetate => 2-oxoglutarate (M00010)
  Citrate cycle, second carbon oxidation, 2-oxoglutarate => oxaloacetate (M00011)
  Glyoxylate cycle (M00012)
  Glycolysis, core module involving three-carbon compounds (M00002)
  Gluconeogenesis, oxaloacetate => fructose-6P (M00003)
  Pentose phosphate pathway (Pentose phosphate cycle) (M00004)
  Pentose phosphate pathway, oxidative phase, glucose-6P => ribulose-5P (M00006)
  Glycolysis (Embden-Meyerhof pathway), glucose => pyruvate (M00001)
  Ubiquinone biosynthesis, prokaryotes, chorismate (+ polyprenyl-PP) => ubiquinol (M00117)
  Glutathione biosynthesis, glutamate => glutathione (M00118)
  Pantothenate biosynthesis, valine/L-aspartate => pantothenate (M00119)
  Pentose phosphate pathway, non-oxidative phase, fructose-6P => ribose-5P (M00007)
  Entner-Doudoroff pathway, glucose-6P => glyceraldehyde-3P + pyruvate (M00008)
  Proline biosynthesis, glutamate => proline (M00015)
  Lysine biosynthesis, succinyl-DAP pathway, aspartate => lysine (M00016)
  Coenzyme A biosynthesis, pantothenate => CoA (M00120)
  Heme biosynthesis, plants and bacteria, glutamate => heme (M00121)
  Cobalamin biosynthesis, cobyrinate a,c-diamide => cobalamin (M00122)
  Biotin biosynthesis, pimeloyl-ACP/CoA => biotin (M00123)
  Trans-cinnamate degradation, trans-cinnamate => acetyl-CoA (M00545)
  Purine degradation, xanthine => urea (M00546)
  Cytochrome bc1 complex respiratory unit (M00151)
  Cytochrome c oxidase, prokaryotes (M00155)
  UDP-Glc biosynthesis, Glc => UDP-Glc (M00549)
  Galactonate degradation, De Ley-Doudoroff pathway, galactonate => glycerate-3P (M00552)
  Betaine biosynthesis, choline => betaine (M00555)
  Glycine cleavage system (M00621)
  Cytochrome o ubiquinol oxidase (M00417)
  Assimilatory nitrate reduction, nitrate => ammonia (M00531)
  Trehalose biosynthesis, D-glucose-1P => trehalose (M00565)
  Isoleucine biosynthesis, threonine => 2-oxobutanoate => isoleucine (M00570)
  F-type ATPase, prokaryotes and chloroplasts (M00157)
  Leucine biosynthesis, 2-oxoisovalerate => 2-oxoisocaproate (M00432)
  Fatty acid biosynthesis, elongation (M00083)
  beta-Oxidation (M00087)
  Phosphatidylethanolamine (PE) biosynthesis, PA => PS => PE (M00093)
  Arginine biosynthesis, ornithine => arginine (M00844)
  dTDP-L-Rha biosynthesis, Glc-1P => dTDP-L-Rha (M00793)
  Glycogen biosynthesis, glucose-1P => glycogen/starch (M00854)
  Arginine succinyltransferase pathway, arginine => glutamate (M00879)
  Lipoic acid biosynthesis, plants and bacteria, octanoyl-ACP => dihydrolipoyl-E2/H (M00881)
  Pyrimidine deoxyribonucleotide biosynthesis, UDP => dTTP (M00938)
  Proline degradation, proline => glutamate (M00970)
  UDP-GlcNAc biosynthesis, prokaryotes, Fru-6P => UDP-GlcNAc (M00909)
  Ectoine degradation, ectoine => aspartate (M00919)
  Thiamine salvage pathway, HMP/HET => TMP (M00899)
  UDP-MurNAc biosynthesis, Fru-6P => UDP-MurNAc (M00995)
  PreQ1 biosynthesis, GTP => 7-Aminomethyl-7-deazaguanine (M00988)
  UDP-MurNAc biosynthesis, anhMurNAc => UDP-MurNAc (M00996)
  Methylcitrate cycle (M00982)
  GDP-Man biosynthesis, Fru-6P => GDP-Man (M01000)
  GDP-6-deoxy-Tal biosynthesis, GDP-Man => GDP-6-deoxy-Tal (M01019)
